One subsystem of Phycisphaera-mikurensis (paromita98/RECONSTRUCTION-OF-GENOME-SCALE-METABOLIC-MODEL), a genome-scale metabolic model of Phycisphaera mikurensis: 7 reactions.

1. glycerol-3-phosphate dehydrogenase (menaquinone 7), EC 1.1.5.3
   Glycerol-3-phosphate + Menaquinone 7 → Glycerone-phosphate + mql7  (cytosol)

2. sn-glycerol 3-phosphate:ubiquinone-8 oxidoreductase, EC 1.1.5.3
   Glycerol-3-phosphate + Ubiquinone-8 → Glycerone-phosphate + Ubiquinol-8  (cytosol)

3. glycerol-3-phosphate dehydrogenase (menaquinone-8), EC 1.1.5.3
   Glycerol-3-phosphate + Menaquinone 8 → Glycerone-phosphate + Menaquinol 8  (cytosol)

4. anaerobic glycerol-3-phosphate dehydrogenase, EC 1.1.5.3
   Glycerol-3-phosphate + 2-Demethylmenaquinone 8 → Glycerone-phosphate + 2-Demethylmenaquinol 8  (cytosol)

5. glycerol-3-phosphate dehydrogenase (methylmenaquinone 7), EC 1.1.5.3
   Glycerol-3-phosphate + methylmenaquinone 7 → Glycerone-phosphate + methymenaquinol 7  (cytosol)

6. sn-glycerol 3-phosphate:ubiquinone oxidoreductase, EC 1.1.5.3
   Glycerol-3-phosphate + Q → Glycerone-phosphate + QH2  (cytosol)

7. sn-glycerol 3-phosphate:quinone oxidoreductase, EC 1.1.5.3
   Glycerol-3-phosphate + Chinone → Glycerone-phosphate + Quinol  (cytosol)

Subsystem: nitrate reduction X (dissimilatory, periplasmic)